modelKMX_COL (edkerk/pcSecYeastSpecies): Transport (part 80 of 111)
Organism: an organism or community that the file does not name
21465 reactions and 269 genes.
The model file names no subsystems; reactions are grouped by the subsystem or pathway that their identifiers have in BiGG, VMH, KEGG or MetaCyc, so a group may be only a fragment of its pathway.

14401. KLMA 50145 M9 ERADM sec Sbh1p Sss1p Ssh1p Cdc48p Ubx2p Ufd1p Npl4p complex (KLMA_50145_ERADM_sec_Sbh1p_Sss1p_Ssh1p_Cdc48p_Ubx2p_Ufd1p_Npl4p_complex)
   8 Ubiquitin for Transfer [cytoplasm] + KLMA_50145_M9_misf_G5 [endoplasmic reticulum] => 8 Ubiquitin [cytoplasm] + KLMA 50145 M9 misf G6 [cytoplasm]

14402. KLMA 50145 M9 ERAD sec Dsk2p Rad23p Png1p Uba1p complex (KLMA_50145_ERAD7A_sec_Dsk2p_Rad23p_Png1p_Uba1p_complex)
   KLMA 50145 M9 misf G6 [cytoplasm] => 2 N-acetyl-alpha-D-glucosamine 1-phosphate [cytoplasm] + 7 D-mannose [endoplasmic reticulum] + KLMA 50145 misfolding [cytoplasm]

14403. KLMA 50145 M8 GNG G4 mature GLER COPI formation Arf1p Gea1p Gea2p Rer1p Erd2p Cop1p Sec26p Sec27p Sec21p Ret2p Sec28p Ret3p (KLMA_50145_GLER_COPI_formation_sec_Arf1p_Gea1p_Gea2p_Rer1p_Erd2p_Cop1p_Sec26p_Sec27p_Sec21p_Ret2p_Sec28p_Ret3p_complex)
   2 H2O [cytoplasm] + 2 GTP [cytoplasm] + KLMA 50145 M8 GNG G4 mature[Golgi] [Golgi] => 2 H+ [cytoplasm] + 2 phosphate [cytoplasm] + 2 GDP [cytoplasm] + KLMA 50145 M8 GNG G4 mature COPI G1 [cytoplasm]

14404. KLMA 50145 M8 GNG G4 mature GLER COPI uncoating and fission Rer1p Ret2p Cop1p Sec27p Sec21p Bet1p (KLMA_50145_GLER_COPI_uncoating_and_fission_sec_Rer1p_Ret2p_Cop1p_Sec27p_Sec21p_Bet1p_complex)
   KLMA 50145 M8 GNG G4 mature COPI G1 [cytoplasm] => KLMA_50145_mature [endoplasmic reticulum]

14405. KLMA_50145_M8_GNG_G4_mature_GLER3_final demand (KLMA_50145_GLER3_Final_demand)
   KLMA_50145_mature [endoplasmic reticulum] => KLMA_50145_folding [endoplasmic reticulum membrane]

14406. KLMA_50394 Signal peptidase (KLMA_50394_co_translation_TC_sec_SPC_complex)
   H2O [cytoplasm] + KLMA 50394 translocate 3 [cytoplasm] => KLMA_50394 [endoplasmic reticulum] + KLMA_50394_sp [endoplasmic reticulum]

14407. KLMA_50394_export sp to cytosol (KLMA_50394_export_sp_to_c)
   KLMA_50394_sp [endoplasmic reticulum] => KLMA 50394 sp [cytoplasm]

14408. KLMA_50394_GPI_G6_M9_Survaliancecplx formation of misfoled protein_Yos9p_Hrd1p_Hrd3p (KLMA_50394_ERADL_sec_Sbh1p_Sss1p_Ssh1p_Cdc48p_Ubx2p_Ufd1p_Npl4p_complex)
   8 Ubiquitin for Transfer [cytoplasm] + KLMA_50394_GPI_G6_M9_misf_G5 [endoplasmic reticulum] => 8 Ubiquitin [cytoplasm] + KLMA 50394 GPI G6 M9 misf G6 [cytoplasm]

14409. KLMA 50394 GPI G6 M9 ERAD sec Dsk2p Rad23p Png1p Uba1p complex (KLMA_50394_ERAD7A_sec_Dsk2p_Rad23p_Png1p_Uba1p_complex)
   KLMA 50394 GPI G6 M9 misf G6 [cytoplasm] => 2 N-acetyl-alpha-D-glucosamine 1-phosphate [cytoplasm] + 7 D-mannose [endoplasmic reticulum] + KLMA 50394 misfolding [cytoplasm]

14410. KLMA 50394 GPI G6 M8 GNG G4 mature LDSV Arf1p Sec3p Sec5p Sec6p Sec8p Sec10p Sec15p Exo70p Exo84p Sec4p Chc1p Clc1p (KLMA_50394_LDSV_sec_Arf1p_Sec3p_Sec5p_Sec6p_Sec8p_Sec10p_Sec15p_Exo70p_Exo84p_Sec4p_Chc1p_Clc1p_complex)
   H2O [cytoplasm] + GTP [cytoplasm] + KLMA 50394 GPI G6 M8 GNG G4 mature[Golgi] [Golgi] => H+ [cytoplasm] + phosphate [cytoplasm] + GDP [cytoplasm] + KLMA_50394_folding [cell envelope]

14411. sec_Sec12p_Sar1p_Sec23p_Sec24p_Bet1p_Bos1p_complex_formation
   KLMA 40556 folding [cytoplasm] + KLMA 80155 folding [cytoplasm] + KLMA_50394_folding [cell envelope] + KLMA_70031_folding[Golgi membrane] [Golgi membrane] + KLMA 20498 folding [cytoplasm] => sec_Sec12p_Sar1p_Sec23p_Sec24p_Bet1p_Bos1p_complex [endoplasmic reticulum membrane]

14412. KLMA_50417 Signal peptidase (KLMA_50417_co_translation_TC_sec_SPC_complex)
   H2O [cytoplasm] + KLMA 50417 translocate 3 [cytoplasm] => KLMA_50417 [endoplasmic reticulum] + KLMA_50417_sp [endoplasmic reticulum]

14413. KLMA_50417_export sp to cytosol (KLMA_50417_export_sp_to_c)
   KLMA_50417_sp [endoplasmic reticulum] => KLMA 50417 sp [cytoplasm]

14414. KLMA_50417_Survaliancecplx formation of misfoled protein_Yos9p_Hrd1p_Hrd3p (KLMA_50417_ERADL_sec_Sbh1p_Sss1p_Ssh1p_Cdc48p_Ubx2p_Ufd1p_Npl4p_complex)
   8 Ubiquitin for Transfer [cytoplasm] + KLMA_50417_misf_G5 [endoplasmic reticulum] => 8 Ubiquitin [cytoplasm] + KLMA 50417 misf G6 [cytoplasm]

14415. KLMA 50417 mature LDSV Arf1p Sec3p Sec5p Sec6p Sec8p Sec10p Sec15p Exo70p Exo84p Sec4p Chc1p Clc1p (KLMA_50417_LDSV_sec_Arf1p_Sec3p_Sec5p_Sec6p_Sec8p_Sec10p_Sec15p_Exo70p_Exo84p_Sec4p_Chc1p_Clc1p_complex)
   H2O [cytoplasm] + GTP [cytoplasm] + KLMA 50417 mature[Golgi] [Golgi] => H+ [cytoplasm] + phosphate [cytoplasm] + GDP [cytoplasm] + KLMA_50417_folding [cell envelope]

14416. Importing KLMA_50462 into n (KLMA_50462_importing_n)
   KLMA 50462 peptide [cytoplasm] => KLMA 50462 peptide [nucleus]

14417. export KLMA_50462 subunit from n (KLMA_50462_subunit_export_n)
   KLMA 50462 subunit [nucleus] => KLMA 50462 subunit [cytoplasm]

14418. KLMA_50522 Signal peptidase (KLMA_50522_co_translation_TC_sec_SPC_complex)
   H2O [cytoplasm] + KLMA 50522 translocate 3 [cytoplasm] => KLMA_50522 [endoplasmic reticulum] + KLMA_50522_sp [endoplasmic reticulum]

14419. KLMA_50522_ERNG_NG_OSTC_complex ER N-glycosylation (KLMA_50522_ERNG_NG_sec_OSTC_complex)
   9 Glucose(3)Mannose(9)GlucoseNAc(2)-PP-dolichol [endoplasmic reticulum] + KLMA_50522 [endoplasmic reticulum] => 9 dolichyl phosphate[endoplasmic reticulum] + KLMA_50522_G3M9 [endoplasmic reticulum]

14420. KLMA_50522_export sp to cytosol (KLMA_50522_export_sp_to_c)
   KLMA_50522_sp [endoplasmic reticulum] => KLMA 50522 sp [cytoplasm]

14421. KLMA_50522_M9_Survaliancecplx formation of misfoled protein_Yos9p_Hrd1p_Hrd3p (KLMA_50522_ERADL_sec_Sbh1p_Sss1p_Ssh1p_Cdc48p_Ubx2p_Ufd1p_Npl4p_complex)
   8 Ubiquitin for Transfer [cytoplasm] + KLMA_50522_M9_misf_G5 [endoplasmic reticulum] => 8 Ubiquitin [cytoplasm] + KLMA 50522 M9 misf G6 [cytoplasm]

14422. KLMA 50522 M9 ERAD sec Dsk2p Rad23p Png1p Uba1p complex (KLMA_50522_ERAD7A_sec_Dsk2p_Rad23p_Png1p_Uba1p_complex)
   KLMA 50522 M9 misf G6 [cytoplasm] => 18 N-acetyl-alpha-D-glucosamine 1-phosphate [cytoplasm] + 63 D-mannose [endoplasmic reticulum] + KLMA 50522 misfolding [cytoplasm]

14423. KLMA 50522 M8 GNG G4 mature CPYI Gga1p Gga2p Arf1p Apl4p Apl2p Apm1p Aps1p Chc1p Clc1p Pep12p Vps45p Vps5p Swa2p (KLMA_50522_CPYI_sec_Gga1p_Gga2p_Arf1p_Apl4p_Apl2p_Apm1p_Aps1p_Chc1p_Clc1p_Pep12p_Vps45p_Vps5p_Swa2p_complex)
   4 H2O [cytoplasm] + 4 GTP [cytoplasm] + KLMA 50522 M8 GNG G4 mature[Golgi] [Golgi] => 4 H+ [cytoplasm] + 4 phosphate [cytoplasm] + 4 GDP [cytoplasm] + KLMA 50522 M8 GNG G4 mature CPY G1 [vacuole]

14424. KLMA 50522 M8 GNG G4 mature CPYII Vps4p Vps27p Apl6p Aps3p Apm3p Apl5p Vam3p (KLMA_50522_CPYII_sec_Vps4p_Vps27p_Apl6p_Aps3p_Apm3p_Apl5p_Vam3p_complex)
   ATP [cytoplasm] + H2O [cytoplasm] + KLMA 50522 M8 GNG G4 mature CPY G1 [vacuole] => H+ [cytoplasm] + ADP [cytoplasm] + phosphate [cytoplasm] + KLMA 50522 folding [vacuole]

14425. KLMA_60108 Signal peptidase (KLMA_60108_co_translation_TC_sec_SPC_complex)
   H2O [cytoplasm] + KLMA 60108 translocate 3 [cytoplasm] => KLMA_60108 [endoplasmic reticulum] + KLMA_60108_sp [endoplasmic reticulum]

14426. KLMA_60108_ERNG_NG_OSTC_complex ER N-glycosylation (KLMA_60108_ERNG_NG_sec_OSTC_complex)
   Glucose(3)Mannose(9)GlucoseNAc(2)-PP-dolichol [endoplasmic reticulum] + KLMA_60108 [endoplasmic reticulum] => dolichyl phosphate[endoplasmic reticulum] + KLMA_60108_G3M9 [endoplasmic reticulum]

14427. KLMA_60108_export sp to cytosol (KLMA_60108_export_sp_to_c)
   KLMA_60108_sp [endoplasmic reticulum] => KLMA 60108 sp [cytoplasm]

14428. KLMA 60108 M9 ERADM sec Sbh1p Sss1p Ssh1p Cdc48p Ubx2p Ufd1p Npl4p complex (KLMA_60108_ERADM_sec_Sbh1p_Sss1p_Ssh1p_Cdc48p_Ubx2p_Ufd1p_Npl4p_complex)
   8 Ubiquitin for Transfer [cytoplasm] + KLMA_60108_M9_misf_G5 [endoplasmic reticulum] => 8 Ubiquitin [cytoplasm] + KLMA 60108 M9 misf G6 [cytoplasm]

14429. KLMA 60108 M9 ERAD sec Dsk2p Rad23p Png1p Uba1p complex (KLMA_60108_ERAD7A_sec_Dsk2p_Rad23p_Png1p_Uba1p_complex)
   KLMA 60108 M9 misf G6 [cytoplasm] => 2 N-acetyl-alpha-D-glucosamine 1-phosphate [cytoplasm] + 7 D-mannose [endoplasmic reticulum] + KLMA 60108 misfolding [cytoplasm]

14430. KLMA 60108 M8 GNG G4 mature GLER COPI formation Arf1p Gea1p Gea2p Rer1p Erd2p Cop1p Sec26p Sec27p Sec21p Ret2p Sec28p Ret3p (KLMA_60108_GLER_COPI_formation_sec_Arf1p_Gea1p_Gea2p_Rer1p_Erd2p_Cop1p_Sec26p_Sec27p_Sec21p_Ret2p_Sec28p_Ret3p_complex)
   2 H2O [cytoplasm] + 2 GTP [cytoplasm] + KLMA 60108 M8 GNG G4 mature[Golgi] [Golgi] => 2 H+ [cytoplasm] + 2 phosphate [cytoplasm] + 2 GDP [cytoplasm] + KLMA 60108 M8 GNG G4 mature COPI G1 [cytoplasm]

14431. KLMA 60108 M8 GNG G4 mature GLER COPI uncoating and fission Rer1p Ret2p Cop1p Sec27p Sec21p Bet1p (KLMA_60108_GLER_COPI_uncoating_and_fission_sec_Rer1p_Ret2p_Cop1p_Sec27p_Sec21p_Bet1p_complex)
   KLMA 60108 M8 GNG G4 mature COPI G1 [cytoplasm] => KLMA_60108_mature [endoplasmic reticulum]

14432. KLMA_60158 Signal peptidase (KLMA_60158_co_translation_TC_sec_SPC_complex)
   H2O [cytoplasm] + KLMA 60158 translocate 3 [cytoplasm] => KLMA_60158 [endoplasmic reticulum] + KLMA_60158_sp [endoplasmic reticulum]

14433. KLMA_60158_export sp to cytosol (KLMA_60158_export_sp_to_c)
   KLMA_60158_sp [endoplasmic reticulum] => KLMA 60158 sp [cytoplasm]

14434. KLMA_60158_ERADM_sec_Sbh1p_Sss1p_Ssh1p_Cdc48p_Ubx2p_Ufd1p_Npl4p_complex
   8 Ubiquitin for Transfer [cytoplasm] + KLMA_60158_misf_G5 [endoplasmic reticulum] => 8 Ubiquitin [cytoplasm] + KLMA 60158 misf G6 [cytoplasm]

14435. KLMA 60158 mature GLER COPI formation Arf1p Gea1p Gea2p Rer1p Erd2p Cop1p Sec26p Sec27p Sec21p Ret2p Sec28p Ret3p (KLMA_60158_GLER_COPI_formation_sec_Arf1p_Gea1p_Gea2p_Rer1p_Erd2p_Cop1p_Sec26p_Sec27p_Sec21p_Ret2p_Sec28p_Ret3p_complex)
   2 H2O [cytoplasm] + 2 GTP [cytoplasm] + KLMA 60158 mature[Golgi] [Golgi] => 2 H+ [cytoplasm] + 2 phosphate [cytoplasm] + 2 GDP [cytoplasm] + KLMA 60158 mature COPI G1 [cytoplasm]

14436. KLMA 60158 mature GLER COPI uncoating and fission Rer1p Ret2p Cop1p Sec27p Sec21p Bet1p (KLMA_60158_GLER_COPI_uncoating_and_fission_sec_Rer1p_Ret2p_Cop1p_Sec27p_Sec21p_Bet1p_complex)
   KLMA 60158 mature COPI G1 [cytoplasm] => KLMA_60158_mature [endoplasmic reticulum]

14437. KLMA_60158_mature_GLER3_final demand (KLMA_60158_GLER3_Final_demand)
   KLMA_60158_mature [endoplasmic reticulum] => KLMA_60158_folding [endoplasmic reticulum membrane]

14438. KLMA_60191 Signal peptidase (KLMA_60191_co_translation_TC_sec_SPC_complex)
   H2O [cytoplasm] + KLMA 60191 translocate 3 [cytoplasm] => KLMA_60191 [endoplasmic reticulum] + KLMA_60191_sp [endoplasmic reticulum]

14439. KLMA_60191_ERNG_NG_OSTC_complex ER N-glycosylation (KLMA_60191_ERNG_NG_sec_OSTC_complex)
   6 Glucose(3)Mannose(9)GlucoseNAc(2)-PP-dolichol [endoplasmic reticulum] + KLMA_60191 [endoplasmic reticulum] => 6 dolichyl phosphate[endoplasmic reticulum] + KLMA_60191_G3M9 [endoplasmic reticulum]

14440. KLMA_60191_export sp to cytosol (KLMA_60191_export_sp_to_c)
   KLMA_60191_sp [endoplasmic reticulum] => KLMA 60191 sp [cytoplasm]

14441. KLMA_60191_M9_Survaliancecplx formation of misfoled protein_Yos9p_Hrd1p_Hrd3p (KLMA_60191_ERADL_sec_Sbh1p_Sss1p_Ssh1p_Cdc48p_Ubx2p_Ufd1p_Npl4p_complex)
   8 Ubiquitin for Transfer [cytoplasm] + KLMA_60191_M9_misf_G5 [endoplasmic reticulum] => 8 Ubiquitin [cytoplasm] + KLMA 60191 M9 misf G6 [cytoplasm]

14442. KLMA 60191 M9 ERAD sec Dsk2p Rad23p Png1p Uba1p complex (KLMA_60191_ERAD7A_sec_Dsk2p_Rad23p_Png1p_Uba1p_complex)
   KLMA 60191 M9 misf G6 [cytoplasm] => 12 N-acetyl-alpha-D-glucosamine 1-phosphate [cytoplasm] + 42 D-mannose [endoplasmic reticulum] + KLMA 60191 misfolding [cytoplasm]

14443. KLMA 60191 M8 GNG G4 mature GLER COPI formation Arf1p Gea1p Gea2p Rer1p Erd2p Cop1p Sec26p Sec27p Sec21p Ret2p Sec28p Ret3p (KLMA_60191_GLER_COPI_formation_sec_Arf1p_Gea1p_Gea2p_Rer1p_Erd2p_Cop1p_Sec26p_Sec27p_Sec21p_Ret2p_Sec28p_Ret3p_complex)
   2 H2O [cytoplasm] + 2 GTP [cytoplasm] + KLMA 60191 M8 GNG G4 mature[Golgi] [Golgi] => 2 H+ [cytoplasm] + 2 phosphate [cytoplasm] + 2 GDP [cytoplasm] + KLMA 60191 M8 GNG G4 mature COPI G1 [cytoplasm]

14444. KLMA 60191 M8 GNG G4 mature GLER COPI uncoating and fission Rer1p Ret2p Cop1p Sec27p Sec21p Bet1p (KLMA_60191_GLER_COPI_uncoating_and_fission_sec_Rer1p_Ret2p_Cop1p_Sec27p_Sec21p_Bet1p_complex)
   KLMA 60191 M8 GNG G4 mature COPI G1 [cytoplasm] => KLMA_60191_mature [endoplasmic reticulum]

14445. KLMA_60272 Signal peptidase (KLMA_60272_co_translation_TC_sec_SPC_complex)
   H2O [cytoplasm] + KLMA 60272 translocate 3 [cytoplasm] => KLMA_60272 [endoplasmic reticulum] + KLMA_60272_sp [endoplasmic reticulum]

14446. KLMA_60272_OG_EROG_Pmt2p_Pmt5p_Pmt1p_Pmt6p_Pmt4p_Pmt3p_complex ER O-glycosylation (KLMA_60272_OG_EROG_sec_Pmt2p_Pmt5p_Pmt1p_Pmt6p_Pmt4p_Pmt3p_complex)
   dolichyl D-mannosyl phosphate [endoplasmic reticulum] + KLMA_60272 [endoplasmic reticulum] => dolichyl phosphate[endoplasmic reticulum] + KLMA_60272_OG_M1 [endoplasmic reticulum]

14447. KLMA_60272_OG_M1_ERNG_NG_OSTC_complex ER N-glycosylation (KLMA_60272_ERNG_NG_sec_OSTC_complex)
   2 Glucose(3)Mannose(9)GlucoseNAc(2)-PP-dolichol [endoplasmic reticulum] + KLMA_60272_OG_M1 [endoplasmic reticulum] => 2 dolichyl phosphate[endoplasmic reticulum] + KLMA_60272_OG_M1_G3M9 [endoplasmic reticulum]

14448. KLMA_60272_export sp to cytosol (KLMA_60272_export_sp_to_c)
   KLMA_60272_sp [endoplasmic reticulum] => KLMA 60272 sp [cytoplasm]

14449. KLMA_60272_OG_M1_M9_Survaliancecplx formation of misfoled protein_Yos9p_Hrd1p_Hrd3p (KLMA_60272_ERADL_sec_Sbh1p_Sss1p_Ssh1p_Cdc48p_Ubx2p_Ufd1p_Npl4p_complex)
   8 Ubiquitin for Transfer [cytoplasm] + KLMA_60272_OG_M1_M9_misf_G5 [endoplasmic reticulum] => 8 Ubiquitin [cytoplasm] + KLMA 60272 OG M1 M9 misf G6 [cytoplasm]

14450. KLMA 60272 OG M1 M9 ERAD sec Dsk2p Rad23p Png1p Uba1p complex (KLMA_60272_ERAD7A_sec_Dsk2p_Rad23p_Png1p_Uba1p_complex)
   KLMA 60272 OG M1 M9 misf G6 [cytoplasm] => 4 N-acetyl-alpha-D-glucosamine 1-phosphate [cytoplasm] + 15 D-mannose [endoplasmic reticulum] + KLMA 60272 misfolding [cytoplasm]

14451. KLMA_60296 Signal peptidase (KLMA_60296_co_translation_TC_sec_SPC_complex)
   H2O [cytoplasm] + KLMA 60296 translocate 3 [cytoplasm] => KLMA_60296 [endoplasmic reticulum] + KLMA_60296_sp [endoplasmic reticulum]

14452. KLMA_60296_ERNG_NG_OSTC_complex ER N-glycosylation (KLMA_60296_ERNG_NG_sec_OSTC_complex)
   4 Glucose(3)Mannose(9)GlucoseNAc(2)-PP-dolichol [endoplasmic reticulum] + KLMA_60296 [endoplasmic reticulum] => 4 dolichyl phosphate[endoplasmic reticulum] + KLMA_60296_G3M9 [endoplasmic reticulum]

14453. KLMA_60296_export sp to cytosol (KLMA_60296_export_sp_to_c)
   KLMA_60296_sp [endoplasmic reticulum] => KLMA 60296 sp [cytoplasm]

14454. KLMA 60296 M9 ERADM sec Sbh1p Sss1p Ssh1p Cdc48p Ubx2p Ufd1p Npl4p complex (KLMA_60296_ERADM_sec_Sbh1p_Sss1p_Ssh1p_Cdc48p_Ubx2p_Ufd1p_Npl4p_complex)
   8 Ubiquitin for Transfer [cytoplasm] + KLMA_60296_M9_misf_G5 [endoplasmic reticulum] => 8 Ubiquitin [cytoplasm] + KLMA 60296 M9 misf G6 [cytoplasm]

14455. KLMA 60296 M9 ERAD sec Dsk2p Rad23p Png1p Uba1p complex (KLMA_60296_ERAD7A_sec_Dsk2p_Rad23p_Png1p_Uba1p_complex)
   KLMA 60296 M9 misf G6 [cytoplasm] => 8 N-acetyl-alpha-D-glucosamine 1-phosphate [cytoplasm] + 28 D-mannose [endoplasmic reticulum] + KLMA 60296 misfolding [cytoplasm]

14456. KLMA 60296 M8 GNG G4 mature GLER COPI formation Arf1p Gea1p Gea2p Rer1p Erd2p Cop1p Sec26p Sec27p Sec21p Ret2p Sec28p Ret3p (KLMA_60296_GLER_COPI_formation_sec_Arf1p_Gea1p_Gea2p_Rer1p_Erd2p_Cop1p_Sec26p_Sec27p_Sec21p_Ret2p_Sec28p_Ret3p_complex)
   2 H2O [cytoplasm] + 2 GTP [cytoplasm] + KLMA 60296 M8 GNG G4 mature[Golgi] [Golgi] => 2 H+ [cytoplasm] + 2 phosphate [cytoplasm] + 2 GDP [cytoplasm] + KLMA 60296 M8 GNG G4 mature COPI G1 [cytoplasm]

14457. KLMA 60296 M8 GNG G4 mature GLER COPI uncoating and fission Rer1p Ret2p Cop1p Sec27p Sec21p Bet1p (KLMA_60296_GLER_COPI_uncoating_and_fission_sec_Rer1p_Ret2p_Cop1p_Sec27p_Sec21p_Bet1p_complex)
   KLMA 60296 M8 GNG G4 mature COPI G1 [cytoplasm] => KLMA_60296_mature [endoplasmic reticulum]

14458. KLMA_60296_M8_GNG_G4_mature_GLER3_final demand (KLMA_60296_GLER3_Final_demand)
   KLMA_60296_mature [endoplasmic reticulum] => KLMA_60296_folding [endoplasmic reticulum membrane]

14459. KLMA_60372_Post_translation_PSTA_sec_BIP_NEFS_complex
   23 ATP [cytoplasm] + 23 H2O [cytoplasm] + KLMA 60372 translocate 3 [cytoplasm] => 23 H+ [cytoplasm] + 23 ADP [cytoplasm] + 23 phosphate [cytoplasm] + KLMA_60372 [endoplasmic reticulum]

14460. KLMA_60372_Survaliancecplx formation of misfoled protein_Yos9p_Hrd1p_Hrd3p (KLMA_60372_ERADL_sec_Sbh1p_Sss1p_Ssh1p_Cdc48p_Ubx2p_Ufd1p_Npl4p_complex)
   8 Ubiquitin for Transfer [cytoplasm] + KLMA_60372_misf_G5 [endoplasmic reticulum] => 8 Ubiquitin [cytoplasm] + KLMA 60372 misf G6 [cytoplasm]

14461. KLMA_60380_Post_translation_PSTA_sec_BIP_NEFS_complex
   5 ATP [cytoplasm] + 5 H2O [cytoplasm] + KLMA 60380 translocate 3 [cytoplasm] => 5 H+ [cytoplasm] + 5 ADP [cytoplasm] + 5 phosphate [cytoplasm] + KLMA_60380 [endoplasmic reticulum]

14462. KLMA_60380_Survaliancecplx formation of misfoled protein_Yos9p_Hrd1p_Hrd3p (KLMA_60380_ERADL_sec_Sbh1p_Sss1p_Ssh1p_Cdc48p_Ubx2p_Ufd1p_Npl4p_complex)
   8 Ubiquitin for Transfer [cytoplasm] + KLMA_60380_misf_G5 [endoplasmic reticulum] => 8 Ubiquitin [cytoplasm] + KLMA 60380 misf G6 [cytoplasm]

14463. KLMA 60380 mature GLER COPI formation Arf1p Gea1p Gea2p Rer1p Erd2p Cop1p Sec26p Sec27p Sec21p Ret2p Sec28p Ret3p (KLMA_60380_GLER_COPI_formation_sec_Arf1p_Gea1p_Gea2p_Rer1p_Erd2p_Cop1p_Sec26p_Sec27p_Sec21p_Ret2p_Sec28p_Ret3p_complex)
   2 H2O [cytoplasm] + 2 GTP [cytoplasm] + KLMA 60380 mature[Golgi] [Golgi] => 2 H+ [cytoplasm] + 2 phosphate [cytoplasm] + 2 GDP [cytoplasm] + KLMA 60380 mature COPI G1 [cytoplasm]

14464. KLMA 60380 mature GLER COPI uncoating and fission Rer1p Ret2p Cop1p Sec27p Sec21p Bet1p (KLMA_60380_GLER_COPI_uncoating_and_fission_sec_Rer1p_Ret2p_Cop1p_Sec27p_Sec21p_Bet1p_complex)
   KLMA 60380 mature COPI G1 [cytoplasm] => KLMA_60380_mature [endoplasmic reticulum]

14465. KLMA_60505_Post_translation_PSTA_sec_BIP_NEFS_complex
   5 ATP [cytoplasm] + 5 H2O [cytoplasm] + KLMA 60505 translocate 3 [cytoplasm] => 5 H+ [cytoplasm] + 5 ADP [cytoplasm] + 5 phosphate [cytoplasm] + KLMA_60505 [endoplasmic reticulum]

14466. KLMA_60505_Survaliancecplx formation of misfoled protein_Yos9p_Hrd1p_Hrd3p (KLMA_60505_ERADL_sec_Sbh1p_Sss1p_Ssh1p_Cdc48p_Ubx2p_Ufd1p_Npl4p_complex)
   8 Ubiquitin for Transfer [cytoplasm] + KLMA_60505_misf_G5 [endoplasmic reticulum] => 8 Ubiquitin [cytoplasm] + KLMA 60505 misf G6 [cytoplasm]

14467. KLMA_70031 Signal peptidase (KLMA_70031_co_translation_TC_sec_SPC_complex)
   H2O [cytoplasm] + KLMA 70031 translocate 3 [cytoplasm] => KLMA_70031 [endoplasmic reticulum] + KLMA_70031_sp [endoplasmic reticulum]

14468. KLMA_70031_export sp to cytosol (KLMA_70031_export_sp_to_c)
   KLMA_70031_sp [endoplasmic reticulum] => KLMA 70031 sp [cytoplasm]

14469. KLMA_70031_Survaliancecplx formation of misfoled protein_Yos9p_Hrd1p_Hrd3p (KLMA_70031_ERADL_sec_Sbh1p_Sss1p_Ssh1p_Cdc48p_Ubx2p_Ufd1p_Npl4p_complex)
   8 Ubiquitin for Transfer [cytoplasm] + KLMA_70031_misf_G5 [endoplasmic reticulum] => 8 Ubiquitin [cytoplasm] + KLMA 70031 misf G6 [cytoplasm]

14470. KLMA 70031 mature transportFromGolgiToOthercompartment (KLMA_70031_transportFromGolgiToOthercompartment)
   KLMA 70031 mature[Golgi] [Golgi] => KLMA_70031_folding[Golgi membrane] [Golgi membrane]

14471. KLMA_70049 Signal peptidase (KLMA_70049_co_translation_TC_sec_SPC_complex)
   H2O [cytoplasm] + KLMA 70049 translocate 3 [cytoplasm] => KLMA_70049 [endoplasmic reticulum] + KLMA_70049_sp [endoplasmic reticulum]

14472. KLMA_70049_ERNG_NG_OSTC_complex ER N-glycosylation (KLMA_70049_ERNG_NG_sec_OSTC_complex)
   Glucose(3)Mannose(9)GlucoseNAc(2)-PP-dolichol [endoplasmic reticulum] + KLMA_70049 [endoplasmic reticulum] => dolichyl phosphate[endoplasmic reticulum] + KLMA_70049_G3M9 [endoplasmic reticulum]

14473. KLMA_70049_export sp to cytosol (KLMA_70049_export_sp_to_c)
   KLMA_70049_sp [endoplasmic reticulum] => KLMA 70049 sp [cytoplasm]

14474. KLMA 70049 M9 ERADM sec Sbh1p Sss1p Ssh1p Cdc48p Ubx2p Ufd1p Npl4p complex (KLMA_70049_ERADM_sec_Sbh1p_Sss1p_Ssh1p_Cdc48p_Ubx2p_Ufd1p_Npl4p_complex)
   8 Ubiquitin for Transfer [cytoplasm] + KLMA_70049_M9_misf_G5 [endoplasmic reticulum] => 8 Ubiquitin [cytoplasm] + KLMA 70049 M9 misf G6 [cytoplasm]

14475. KLMA 70049 M9 ERAD sec Dsk2p Rad23p Png1p Uba1p complex (KLMA_70049_ERAD7A_sec_Dsk2p_Rad23p_Png1p_Uba1p_complex)
   KLMA 70049 M9 misf G6 [cytoplasm] => 2 N-acetyl-alpha-D-glucosamine 1-phosphate [cytoplasm] + 7 D-mannose [endoplasmic reticulum] + KLMA 70049 misfolding [cytoplasm]

14476. KLMA 70049 M8 GNG G4 mature GLER COPI formation Arf1p Gea1p Gea2p Rer1p Erd2p Cop1p Sec26p Sec27p Sec21p Ret2p Sec28p Ret3p (KLMA_70049_GLER_COPI_formation_sec_Arf1p_Gea1p_Gea2p_Rer1p_Erd2p_Cop1p_Sec26p_Sec27p_Sec21p_Ret2p_Sec28p_Ret3p_complex)
   2 H2O [cytoplasm] + 2 GTP [cytoplasm] + KLMA 70049 M8 GNG G4 mature[Golgi] [Golgi] => 2 H+ [cytoplasm] + 2 phosphate [cytoplasm] + 2 GDP [cytoplasm] + KLMA 70049 M8 GNG G4 mature COPI G1 [cytoplasm]

14477. KLMA 70049 M8 GNG G4 mature GLER COPI uncoating and fission Rer1p Ret2p Cop1p Sec27p Sec21p Bet1p (KLMA_70049_GLER_COPI_uncoating_and_fission_sec_Rer1p_Ret2p_Cop1p_Sec27p_Sec21p_Bet1p_complex)
   KLMA 70049 M8 GNG G4 mature COPI G1 [cytoplasm] => KLMA_70049_mature [endoplasmic reticulum]

14478. KLMA_70049_M8_GNG_G4_mature_GLER3_final demand (KLMA_70049_GLER3_Final_demand)
   KLMA_70049_mature [endoplasmic reticulum] => KLMA_70049_folding [endoplasmic reticulum membrane]

14479. Importing KLMA_70054 into v (KLMA_70054_importing_v)
   KLMA 70054 peptide [cytoplasm] => KLMA 70054 peptide [vacuole]

14480. export KLMA_70054 subunit from v (KLMA_70054_subunit_export_v)
   KLMA 70054 subunit [vacuole] => KLMA 70054 subunit [cytoplasm]

14481. KLMA_70091 Signal peptidase (KLMA_70091_co_translation_TC_sec_SPC_complex)
   H2O [cytoplasm] + KLMA 70091 translocate 3 [cytoplasm] => KLMA_70091 [endoplasmic reticulum] + KLMA_70091_sp [endoplasmic reticulum]

14482. KLMA_70091_export sp to cytosol (KLMA_70091_export_sp_to_c)
   KLMA_70091_sp [endoplasmic reticulum] => KLMA 70091 sp [cytoplasm]

14483. KLMA_70091_ERADM_sec_Sbh1p_Sss1p_Ssh1p_Cdc48p_Ubx2p_Ufd1p_Npl4p_complex
   8 Ubiquitin for Transfer [cytoplasm] + KLMA_70091_misf_G5 [endoplasmic reticulum] => 8 Ubiquitin [cytoplasm] + KLMA 70091 misf G6 [cytoplasm]

14484. KLMA 70091 mature GLER COPI formation Arf1p Gea1p Gea2p Rer1p Erd2p Cop1p Sec26p Sec27p Sec21p Ret2p Sec28p Ret3p (KLMA_70091_GLER_COPI_formation_sec_Arf1p_Gea1p_Gea2p_Rer1p_Erd2p_Cop1p_Sec26p_Sec27p_Sec21p_Ret2p_Sec28p_Ret3p_complex)
   2 H2O [cytoplasm] + 2 GTP [cytoplasm] + KLMA 70091 mature[Golgi] [Golgi] => 2 H+ [cytoplasm] + 2 phosphate [cytoplasm] + 2 GDP [cytoplasm] + KLMA 70091 mature COPI G1 [cytoplasm]

14485. KLMA 70091 mature GLER COPI uncoating and fission Rer1p Ret2p Cop1p Sec27p Sec21p Bet1p (KLMA_70091_GLER_COPI_uncoating_and_fission_sec_Rer1p_Ret2p_Cop1p_Sec27p_Sec21p_Bet1p_complex)
   KLMA 70091 mature COPI G1 [cytoplasm] => KLMA_70091_mature [endoplasmic reticulum]

14486. KLMA_70091_mature_GLER3_final demand (KLMA_70091_GLER3_Final_demand)
   KLMA_70091_mature [endoplasmic reticulum] => KLMA_70091_folding [endoplasmic reticulum membrane]

14487. KLMA_70106_Post_translation_PSTA_sec_BIP_NEFS_complex
   7 ATP [cytoplasm] + 7 H2O [cytoplasm] + KLMA 70106 translocate 3 [cytoplasm] => 7 H+ [cytoplasm] + 7 ADP [cytoplasm] + 7 phosphate [cytoplasm] + KLMA_70106 [endoplasmic reticulum]

14488. KLMA_70106_Survaliancecplx formation of misfoled protein_Yos9p_Hrd1p_Hrd3p (KLMA_70106_ERADL_sec_Sbh1p_Sss1p_Ssh1p_Cdc48p_Ubx2p_Ufd1p_Npl4p_complex)
   8 Ubiquitin for Transfer [cytoplasm] + KLMA_70106_misf_G5 [endoplasmic reticulum] => 8 Ubiquitin [cytoplasm] + KLMA 70106 misf G6 [cytoplasm]

14489. KLMA 70106 mature LDSV Arf1p Sec3p Sec5p Sec6p Sec8p Sec10p Sec15p Exo70p Exo84p Sec4p Chc1p Clc1p (KLMA_70106_LDSV_sec_Arf1p_Sec3p_Sec5p_Sec6p_Sec8p_Sec10p_Sec15p_Exo70p_Exo84p_Sec4p_Chc1p_Clc1p_complex)
   H2O [cytoplasm] + GTP [cytoplasm] + KLMA 70106 mature[Golgi] [Golgi] => H+ [cytoplasm] + phosphate [cytoplasm] + GDP [cytoplasm] + KLMA_70106_folding [cell envelope]

14490. KLMA_70117 Signal peptidase (KLMA_70117_co_translation_TC_sec_SPC_complex)
   H2O [cytoplasm] + KLMA 70117 translocate 3 [cytoplasm] => KLMA_70117 [endoplasmic reticulum] + KLMA_70117_sp [endoplasmic reticulum]

14491. KLMA_70117_export sp to cytosol (KLMA_70117_export_sp_to_c)
   KLMA_70117_sp [endoplasmic reticulum] => KLMA 70117 sp [cytoplasm]

14492. KLMA 70117 DSB ERADM sec Sbh1p Sss1p Ssh1p Cdc48p Ubx2p Ufd1p Npl4p complex (KLMA_70117_ERADM_sec_Sbh1p_Sss1p_Ssh1p_Cdc48p_Ubx2p_Ufd1p_Npl4p_complex)
   8 Ubiquitin for Transfer [cytoplasm] + KLMA_70117_DSB_misf_G5 [endoplasmic reticulum] => 8 Ubiquitin [cytoplasm] + KLMA 70117 DSB misf G6 [cytoplasm]

14493. KLMA 70117 DSB mature GLER COPI formation Arf1p Gea1p Gea2p Rer1p Erd2p Cop1p Sec26p Sec27p Sec21p Ret2p Sec28p Ret3p (KLMA_70117_GLER_COPI_formation_sec_Arf1p_Gea1p_Gea2p_Rer1p_Erd2p_Cop1p_Sec26p_Sec27p_Sec21p_Ret2p_Sec28p_Ret3p_complex)
   2 H2O [cytoplasm] + 2 GTP [cytoplasm] + KLMA 70117 DSB mature[Golgi] [Golgi] => 2 H+ [cytoplasm] + 2 phosphate [cytoplasm] + 2 GDP [cytoplasm] + KLMA 70117 DSB mature COPI G1 [cytoplasm]

14494. KLMA 70117 DSB mature GLER COPI uncoating and fission Rer1p Ret2p Cop1p Sec27p Sec21p Bet1p (KLMA_70117_GLER_COPI_uncoating_and_fission_sec_Rer1p_Ret2p_Cop1p_Sec27p_Sec21p_Bet1p_complex)
   KLMA 70117 DSB mature COPI G1 [cytoplasm] => KLMA_70117_mature [endoplasmic reticulum]

14495. KLMA_70241 Signal peptidase (KLMA_70241_co_translation_TC_sec_SPC_complex)
   H2O [cytoplasm] + KLMA 70241 translocate 3 [cytoplasm] => KLMA_70241 [endoplasmic reticulum] + KLMA_70241_sp [endoplasmic reticulum]

14496. KLMA_70241_OG_EROG_Pmt2p_Pmt5p_Pmt1p_Pmt6p_Pmt4p_Pmt3p_complex ER O-glycosylation (KLMA_70241_OG_EROG_sec_Pmt2p_Pmt5p_Pmt1p_Pmt6p_Pmt4p_Pmt3p_complex)
   dolichyl D-mannosyl phosphate [endoplasmic reticulum] + KLMA_70241 [endoplasmic reticulum] => dolichyl phosphate[endoplasmic reticulum] + KLMA_70241_OG_M1 [endoplasmic reticulum]

14497. KLMA 70241 OG M1 ERAD misfold sec Kar2p complex (KLMA_70241_misfold_ERAD_sec_Kar2p_complex)
   14 H2O[endoplasmic reticulum] + 14 ATP [endoplasmic reticulum] + KLMA_70241_OG_M1 [endoplasmic reticulum] => 14 H+[endoplasmic reticulum] + 14 phosphate [endoplasmic reticulum] + 14 ADP [endoplasmic reticulum] + KLMA_70241_OG_M1_misf [endoplasmic reticulum]

14498. KLMA_70241_OG_M1_COPII_TransM_ERGL1B_sec_Sec12p_Sar1p_Sec23p_Sec24p_Bet1p_Bos1p_complex Pre budding complex forming for soluble proteins (KLMA_70241_COPII_TransM_ERGL1B_sec_Sec12p_Sar1p_Sec23p_Sec24p_Bet1p_Bos1p_complex)
   H2O[endoplasmic reticulum] + GTP [endoplasmic reticulum] + KLMA_70241_OG_M1 [endoplasmic reticulum] => H+[endoplasmic reticulum] + GDP [endoplasmic reticulum] + phosphate [endoplasmic reticulum] + KLMA_70241_OG_M1_COP_coated [endoplasmic reticulum]

14499. KLMA_70241_OG_M1_COPII_common_ERGLA_Sec12p_Sar1p_Sec23p_Sec24p_Erv29p COPII formation (KLMA_70241_COPII_ERGL_sec_Sec13p_Sec31p_Sec16p_Sed4p_Sec5p_Sec17p_complex)
   KLMA_70241_OG_M1_COP_coated [endoplasmic reticulum] => KLMA 70241 OG M1 COP coated [cytoplasm]

14500. KLMA_70241_OG_M1_COPII_common_ERGLA_Ypt1p_Uso1p_bug1p_Bet3p_Bet5p_Trs20p_Trs23p_Trs31p_Trs33p COPII fusion (KLMA_70241_COPII_ERGL_sec_Ypt1p_Uso1p_bug1p_Bet3p_Bet5p_Trs20p_Trs23p_Trs31p_Trs33p_complex)
   H2O [cytoplasm] + GTP [cytoplasm] + KLMA 70241 OG M1 COP coated [cytoplasm] => H+ [cytoplasm] + phosphate [cytoplasm] + GDP [cytoplasm] + KLMA 70241 OG M1[Golgi] [Golgi]

14501. KLMA_70241_export sp to cytosol (KLMA_70241_export_sp_to_c)
   KLMA_70241_sp [endoplasmic reticulum] => KLMA 70241 sp [cytoplasm]

14502. KLMA_70241_OG_M1_Survaliancecplx formation of misfoled protein_Yos9p_Hrd1p_Hrd3p (KLMA_70241_ERADL_sec_Sbh1p_Sss1p_Ssh1p_Cdc48p_Ubx2p_Ufd1p_Npl4p_complex)
   8 Ubiquitin for Transfer [cytoplasm] + KLMA_70241_OG_M1_misf_G5 [endoplasmic reticulum] => 8 Ubiquitin [cytoplasm] + KLMA 70241 OG M1 misf G6 [cytoplasm]

14503. KLMA 70241 OG M1 ERAD sec Dsk2p Rad23p Png1p Uba1p complex (KLMA_70241_ERAD7B_sec_Dsk2p_Rad23p_Png1p_Uba1p_complex)
   KLMA 70241 OG M1 misf G6 [cytoplasm] => D-mannose [endoplasmic reticulum] + KLMA 70241 misfolding [cytoplasm]

14504. KLMA_70250_Post_translation_PSTA_sec_BIP_NEFS_complex
   8 ATP [cytoplasm] + 8 H2O [cytoplasm] + KLMA 70250 translocate 3 [cytoplasm] => 8 H+ [cytoplasm] + 8 ADP [cytoplasm] + 8 phosphate [cytoplasm] + KLMA_70250 [endoplasmic reticulum]

14505. KLMA 70250 ERAD misfold sec Kar2p complex (KLMA_70250_misfold_ERAD_sec_Kar2p_complex)
   8 H2O[endoplasmic reticulum] + 8 ATP [endoplasmic reticulum] + KLMA_70250 [endoplasmic reticulum] => 8 H+[endoplasmic reticulum] + 8 phosphate [endoplasmic reticulum] + 8 ADP [endoplasmic reticulum] + KLMA_70250_misf [endoplasmic reticulum]

14506. KLMA_70250_s_COPII_normal_ERGL1A_sec_Sec12p_Sar1p_Sec23p_Sec24p_Erv29p_Bet1p_Bos1p_complex Pre budding complex forming for soluble proteins (KLMA_70250_COPII_normal_ERGL1A_sec_Sec12p_Sar1p_Sec23p_Sec24p_Erv29p_Bet1p_Bos1p_complex)
   H2O[endoplasmic reticulum] + GTP [endoplasmic reticulum] + KLMA_70250 [endoplasmic reticulum] => H+[endoplasmic reticulum] + GDP [endoplasmic reticulum] + phosphate [endoplasmic reticulum] + KLMA_70250_COP_coated [endoplasmic reticulum]

14507. KLMA_70250_COPII_common_ERGLA_Sec12p_Sar1p_Sec23p_Sec24p_Erv29p COPII formation (KLMA_70250_COPII_ERGL_sec_Sec13p_Sec31p_Sec16p_Sed4p_Sec5p_Sec17p_complex)
   KLMA_70250_COP_coated [endoplasmic reticulum] => KLMA 70250 COP coated [cytoplasm]

14508. KLMA_70250_COPII_common_ERGLA_Ypt1p_Uso1p_bug1p_Bet3p_Bet5p_Trs20p_Trs23p_Trs31p_Trs33p COPII fusion (KLMA_70250_COPII_ERGL_sec_Ypt1p_Uso1p_bug1p_Bet3p_Bet5p_Trs20p_Trs23p_Trs31p_Trs33p_complex)
   H2O [cytoplasm] + GTP [cytoplasm] + KLMA 70250 COP coated [cytoplasm] => H+ [cytoplasm] + phosphate [cytoplasm] + GDP [cytoplasm] + KLMA_70250[Golgi] [Golgi]

14509. KLMA_70250_Survaliancecplx formation of misfoled protein_Yos9p_Hrd1p_Hrd3p (KLMA_70250_ERADL_sec_Sbh1p_Sss1p_Ssh1p_Cdc48p_Ubx2p_Ufd1p_Npl4p_complex)
   8 Ubiquitin for Transfer [cytoplasm] + KLMA_70250_misf_G5 [endoplasmic reticulum] => 8 Ubiquitin [cytoplasm] + KLMA 70250 misf G6 [cytoplasm]

14510. KLMA 70250 mature LDSV Arf1p Sec3p Sec5p Sec6p Sec8p Sec10p Sec15p Exo70p Exo84p Sec4p Chc1p Clc1p (KLMA_70250_LDSV_sec_Arf1p_Sec3p_Sec5p_Sec6p_Sec8p_Sec10p_Sec15p_Exo70p_Exo84p_Sec4p_Chc1p_Clc1p_complex)
   H2O [cytoplasm] + GTP [cytoplasm] + KLMA 70250 mature[Golgi] [Golgi] => H+ [cytoplasm] + phosphate [cytoplasm] + GDP [cytoplasm] + KLMA_70250_folding [cell envelope]

14511. KLMA_70279_Post_translation_PSTA_sec_BIP_NEFS_complex
   11 ATP [cytoplasm] + 11 H2O [cytoplasm] + KLMA 70279 translocate 3 [cytoplasm] => 11 H+ [cytoplasm] + 11 ADP [cytoplasm] + 11 phosphate [cytoplasm] + KLMA_70279 [endoplasmic reticulum]

14512. KLMA 70279 ERAD misfold sec Kar2p complex (KLMA_70279_misfold_ERAD_sec_Kar2p_complex)
   11 H2O[endoplasmic reticulum] + 11 ATP [endoplasmic reticulum] + KLMA_70279 [endoplasmic reticulum] => 11 H+[endoplasmic reticulum] + 11 phosphate [endoplasmic reticulum] + 11 ADP [endoplasmic reticulum] + KLMA_70279_misf [endoplasmic reticulum]

14513. KLMA_70279_s_COPII_normal_ERGL1A_sec_Sec12p_Sar1p_Sec23p_Sec24p_Erv29p_Bet1p_Bos1p_complex Pre budding complex forming for soluble proteins (KLMA_70279_COPII_normal_ERGL1A_sec_Sec12p_Sar1p_Sec23p_Sec24p_Erv29p_Bet1p_Bos1p_complex)
   H2O[endoplasmic reticulum] + GTP [endoplasmic reticulum] + KLMA_70279 [endoplasmic reticulum] => H+[endoplasmic reticulum] + GDP [endoplasmic reticulum] + phosphate [endoplasmic reticulum] + KLMA_70279_COP_coated [endoplasmic reticulum]

14514. KLMA_70279_COPII_common_ERGLA_Sec12p_Sar1p_Sec23p_Sec24p_Erv29p COPII formation (KLMA_70279_COPII_ERGL_sec_Sec13p_Sec31p_Sec16p_Sed4p_Sec5p_Sec17p_complex)
   KLMA_70279_COP_coated [endoplasmic reticulum] => KLMA 70279 COP coated [cytoplasm]

14515. KLMA_70279_COPII_common_ERGLA_Ypt1p_Uso1p_bug1p_Bet3p_Bet5p_Trs20p_Trs23p_Trs31p_Trs33p COPII fusion (KLMA_70279_COPII_ERGL_sec_Ypt1p_Uso1p_bug1p_Bet3p_Bet5p_Trs20p_Trs23p_Trs31p_Trs33p_complex)
   H2O [cytoplasm] + GTP [cytoplasm] + KLMA 70279 COP coated [cytoplasm] => H+ [cytoplasm] + phosphate [cytoplasm] + GDP [cytoplasm] + KLMA_70279[Golgi] [Golgi]

14516. KLMA_70279_Survaliancecplx formation of misfoled protein_Yos9p_Hrd1p_Hrd3p (KLMA_70279_ERADL_sec_Sbh1p_Sss1p_Ssh1p_Cdc48p_Ubx2p_Ufd1p_Npl4p_complex)
   8 Ubiquitin for Transfer [cytoplasm] + KLMA_70279_misf_G5 [endoplasmic reticulum] => 8 Ubiquitin [cytoplasm] + KLMA 70279 misf G6 [cytoplasm]

14517. KLMA 70279 mature LDSV Arf1p Sec3p Sec5p Sec6p Sec8p Sec10p Sec15p Exo70p Exo84p Sec4p Chc1p Clc1p (KLMA_70279_LDSV_sec_Arf1p_Sec3p_Sec5p_Sec6p_Sec8p_Sec10p_Sec15p_Exo70p_Exo84p_Sec4p_Chc1p_Clc1p_complex)
   H2O [cytoplasm] + GTP [cytoplasm] + KLMA 70279 mature[Golgi] [Golgi] => H+ [cytoplasm] + phosphate [cytoplasm] + GDP [cytoplasm] + KLMA_70279_folding [cell envelope]

14518. KLMA_70367 Signal peptidase (KLMA_70367_co_translation_TC_sec_SPC_complex)
   H2O [cytoplasm] + KLMA 70367 translocate 3 [cytoplasm] => KLMA_70367 [endoplasmic reticulum] + KLMA_70367_sp [endoplasmic reticulum]

14519. KLMA_70367_DSB_PDI_BIP_NEFS_complex Formation of folding complex with Kar2ATP and disulfide bond formation (KLMA_70367_DSB_sec_BIP_NEFS_complex)
   10.825 H2O[endoplasmic reticulum] + 10.825 ATP [endoplasmic reticulum] + KLMA_70367 [endoplasmic reticulum] => 10.825 H+[endoplasmic reticulum] + 10.825 phosphate [endoplasmic reticulum] + 10.825 ADP [endoplasmic reticulum] + KLMA_70367_Kar2ATPcplx [endoplasmic reticulum]

14520. KLMA_70367_export sp to cytosol (KLMA_70367_export_sp_to_c)
   KLMA_70367_sp [endoplasmic reticulum] => KLMA 70367 sp [cytoplasm]

14521. KLMA_70367_DSB_OG_M1_M9_Survaliancecplx formation of misfoled protein_Yos9p_Hrd1p_Hrd3p (KLMA_70367_ERADL_sec_Sbh1p_Sss1p_Ssh1p_Cdc48p_Ubx2p_Ufd1p_Npl4p_complex)
   8 Ubiquitin for Transfer [cytoplasm] + KLMA_70367_DSB_OG_M1_M9_misf_G5 [endoplasmic reticulum] => 8 Ubiquitin [cytoplasm] + KLMA 70367 DSB OG M1 M9 misf G6 [cytoplasm]

14522. KLMA 70367 DSB OG M1 M9 ERAD sec Dsk2p Rad23p Png1p Uba1p complex (KLMA_70367_ERAD7A_sec_Dsk2p_Rad23p_Png1p_Uba1p_complex)
   KLMA 70367 DSB OG M1 M9 misf G6 [cytoplasm] => 8 N-acetyl-alpha-D-glucosamine 1-phosphate [cytoplasm] + 29 D-mannose [endoplasmic reticulum] + KLMA 70367 misfolding [cytoplasm]

14523. KLMA 70367 DSB OG M1 M8 GNG G4 GOG G2 mature GLER COPI formation Arf1p Gea1p Gea2p Rer1p Erd2p Cop1p Sec26p Sec27p Sec21p Ret2p Sec28p Ret3p (KLMA_70367_GLER_COPI_formation_sec_Arf1p_Gea1p_Gea2p_Rer1p_Erd2p_Cop1p_Sec26p_Sec27p_Sec21p_Ret2p_Sec28p_Ret3p_complex)
   2 H2O [cytoplasm] + 2 GTP [cytoplasm] + KLMA 70367 DSB OG M1 M8 GNG G4 GOG G2 mature[Golgi] [Golgi] => 2 H+ [cytoplasm] + 2 phosphate [cytoplasm] + 2 GDP [cytoplasm] + KLMA 70367 DSB OG M1 M8 GNG G4 GOG G2 mature COPI G1 [cytoplasm]

14524. KLMA 70367 DSB OG M1 M8 GNG G4 GOG G2 mature GLER COPI uncoating and fission Rer1p Ret2p Cop1p Sec27p Sec21p Bet1p (KLMA_70367_GLER_COPI_uncoating_and_fission_sec_Rer1p_Ret2p_Cop1p_Sec27p_Sec21p_Bet1p_complex)
   KLMA 70367 DSB OG M1 M8 GNG G4 GOG G2 mature COPI G1 [cytoplasm] => KLMA_70367_mature [endoplasmic reticulum]

14525. KLMA_70367_DSB_OG_M1_M8_GNG_G4_GOG_G2_mature_GLER3_final demand (KLMA_70367_GLER3_Final_demand)
   KLMA_70367_mature [endoplasmic reticulum] => KLMA_70367_folding [endoplasmic reticulum membrane]

14526. KLMA_70378 Signal peptidase (KLMA_70378_co_translation_TC_sec_SPC_complex)
   H2O [cytoplasm] + KLMA 70378 translocate 3 [cytoplasm] => KLMA_70378 [endoplasmic reticulum] + KLMA_70378_sp [endoplasmic reticulum]

14527. KLMA_70378_OG_EROG_Pmt2p_Pmt5p_Pmt1p_Pmt6p_Pmt4p_Pmt3p_complex ER O-glycosylation (KLMA_70378_OG_EROG_sec_Pmt2p_Pmt5p_Pmt1p_Pmt6p_Pmt4p_Pmt3p_complex)
   dolichyl D-mannosyl phosphate [endoplasmic reticulum] + KLMA_70378 [endoplasmic reticulum] => dolichyl phosphate[endoplasmic reticulum] + KLMA_70378_OG_M1 [endoplasmic reticulum]

14528. KLMA 70378 OG M1 ERAD misfold sec Kar2p complex (KLMA_70378_misfold_ERAD_sec_Kar2p_complex)
   10 H2O[endoplasmic reticulum] + 10 ATP [endoplasmic reticulum] + KLMA_70378_OG_M1 [endoplasmic reticulum] => 10 H+[endoplasmic reticulum] + 10 phosphate [endoplasmic reticulum] + 10 ADP [endoplasmic reticulum] + KLMA_70378_OG_M1_misf [endoplasmic reticulum]

14529. KLMA_70378_OG_M1_s_COPII_normal_ERGL1A_sec_Sec12p_Sar1p_Sec23p_Sec24p_Erv29p_Bet1p_Bos1p_complex Pre budding complex forming for soluble proteins (KLMA_70378_COPII_normal_ERGL1A_sec_Sec12p_Sar1p_Sec23p_Sec24p_Erv29p_Bet1p_Bos1p_complex)
   H2O[endoplasmic reticulum] + GTP [endoplasmic reticulum] + KLMA_70378_OG_M1 [endoplasmic reticulum] => H+[endoplasmic reticulum] + GDP [endoplasmic reticulum] + phosphate [endoplasmic reticulum] + KLMA_70378_OG_M1_COP_coated [endoplasmic reticulum]

14530. KLMA_70378_OG_M1_COPII_common_ERGLA_Sec12p_Sar1p_Sec23p_Sec24p_Erv29p COPII formation (KLMA_70378_COPII_ERGL_sec_Sec13p_Sec31p_Sec16p_Sed4p_Sec5p_Sec17p_complex)
   KLMA_70378_OG_M1_COP_coated [endoplasmic reticulum] => KLMA 70378 OG M1 COP coated [cytoplasm]

14531. KLMA_70378_OG_M1_COPII_common_ERGLA_Ypt1p_Uso1p_bug1p_Bet3p_Bet5p_Trs20p_Trs23p_Trs31p_Trs33p COPII fusion (KLMA_70378_COPII_ERGL_sec_Ypt1p_Uso1p_bug1p_Bet3p_Bet5p_Trs20p_Trs23p_Trs31p_Trs33p_complex)
   H2O [cytoplasm] + GTP [cytoplasm] + KLMA 70378 OG M1 COP coated [cytoplasm] => H+ [cytoplasm] + phosphate [cytoplasm] + GDP [cytoplasm] + KLMA 70378 OG M1[Golgi] [Golgi]

14532. KLMA_70378_export sp to cytosol (KLMA_70378_export_sp_to_c)
   KLMA_70378_sp [endoplasmic reticulum] => KLMA 70378 sp [cytoplasm]

14533. KLMA_70378_OG_M1_Survaliancecplx formation of misfoled protein_Yos9p_Hrd1p_Hrd3p (KLMA_70378_ERADL_sec_Sbh1p_Sss1p_Ssh1p_Cdc48p_Ubx2p_Ufd1p_Npl4p_complex)
   8 Ubiquitin for Transfer [cytoplasm] + KLMA_70378_OG_M1_misf_G5 [endoplasmic reticulum] => 8 Ubiquitin [cytoplasm] + KLMA 70378 OG M1 misf G6 [cytoplasm]

14534. KLMA 70378 OG M1 ERAD sec Dsk2p Rad23p Png1p Uba1p complex (KLMA_70378_ERAD7B_sec_Dsk2p_Rad23p_Png1p_Uba1p_complex)
   KLMA 70378 OG M1 misf G6 [cytoplasm] => D-mannose [endoplasmic reticulum] + KLMA 70378 misfolding [cytoplasm]